Phosphonate and phosphinate metabolism - Pantoea ananatis AJ13355
KEGG pathway paj00440
Organism: Pantoea ananatis AJ13355 (Prokaryotes > Bacteria > Enterobacteria > Pantoea)
The steps and any description are KEGG's general ones. This genome's genes are matched to them by orthology.
Class: Metabolism > Metabolism of other amino acids

Reactions:
* 3-Phosphonopyruvate => Phosphonoacetaldehyde. 3-Phosphonopyruvate <=> Phosphonoacetaldehyde + CO2 (R04053, EC 4.1.1.82). Catalysed by phosphonopyruvate decarboxylase: PAJ_2521.
* Methylphosphonate => alpha-D-Ribose 1-methylphosphonate 5-triphosphate. ATP + Methylphosphonate <=> alpha-D-Ribose 1-methylphosphonate 5-triphosphate + Adenine (R10185, EC 2.7.8.37). Catalysed by alpha-D-ribose 1-methylphosphonate 5-triphosphate synthase subunit PhnL: phnL (PAJ_1694); alpha-D-ribose 1-methylphosphonate 5-triphosphate synthase subunit PhnI: phnI (PAJ_1698); alpha-D-ribose 1-methylphosphonate 5-triphosphate synthase subunit PhnH: phnH (PAJ_1699); alpha-D-ribose 1-methylphosphonate 5-triphosphate synthase subunit PhnG: phnG (PAJ_1700).
* alpha-D-Ribose 1-methylphosphonate 5-triphosphate => alpha-D-Ribose 1-methylphosphonate 5-phosphate. alpha-D-Ribose 1-methylphosphonate 5-triphosphate + H2O <=> alpha-D-Ribose 1-methylphosphonate 5-phosphate + Diphosphate (R10186, EC 3.6.1.63). Catalysed by alpha-D-ribose 1-methylphosphonate 5-triphosphate diphosphatase: phnM (PAJ_1693).
* alpha-D-Ribose 1-methylphosphonate 5-phosphate => Methane + alpha-D-Ribose 1,2-cyclic phosphate 5-phosphate. alpha-D-Ribose 1-methylphosphonate 5-phosphate + S-Adenosyl-L-methionine + Reduced acceptor <=> alpha-D-Ribose 1,2-cyclic phosphate 5-phosphate + Methane + L-Methionine + 5'-Deoxyadenosine + Acceptor (R10204, EC 4.7.1.1). Catalysed by alpha-D-ribose 1-methylphosphonate 5-phosphate C-P lyase: phnJ (PAJ_1696).
* alpha-D-Ribose 1,2-cyclic phosphate 5-phosphate => D-Ribose 1,5-bisphosphate. alpha-D-Ribose 1,2-cyclic phosphate 5-phosphate + H2O <=> D-Ribose 1,5-bisphosphate (R10205, EC 3.1.4.55). Catalysed by phosphoribosyl 1,2-cyclic phosphate phosphodiesterase: phnP (PAJ_1691).
